Pathway: Mycolic acid biosynthesis - Glutamicibacter sp. M10
KEGG pathway glm00074
Organism: Glutamicibacter sp. M10 (Prokaryotes > Bacteria > Actinomycetota > Glutamicibacter)
The steps and any description are KEGG's general ones. This genome's genes are matched to them by orthology.
Only part of this genome's gene assignments is listed here.
Class: Metabolism > Lipid metabolism

Mycolic acids are alpha-alkyl, beta-hydroxy long-chain fatty acids, which are essential components of the cell walls of mycobacteria and related bacteria such as Nocardia and Rhodococcus. The structures of mycolic acids are composed of a meromycolic chain and an alpha-branch. Functional groups and carbon chain lengths vary depending on the genus, species and strain levels of bacteria. Corynebacteria also synthesize mycolic acids, called corynomycolic acids, which are shorter and less modified than mycobacterial mycolic acids. In mycobacteria, the biosynthetic pathway starts with de novo synthesis and elongation of fatty acids by FAS I and FAS II, respectively. FAS II products undergo further elongation, desaturation and modification to produce meromycolic acids, while carboxylation of very-long-chain acyl-CoA further elongated by FAS I yields carboxyacyl-CoA (alpha-branch). Mycolic beta-ketoester formed by condensation of the activated meromycolic chain and the carboxylated acyl chain, upon reduction, leads to the mature mycolate, TMM (trehalose monomycolate). Mycolyltransferase (Ag85) then catalyzes the transfer of a mycolate from TMM to the cell wall arabinogalactan and to other TMMs to form mAGP and TDM (trehalose dimycolate), respectively.

Reactions
  Apo-[acyl-carrier protein] => Acyl-carrier protein. CoA + Apo-[acyl-carrier protein] <=> Adenosine 3',5'-bisphosphate + Acyl-carrier protein (R01625, EC 2.7.8.7). Catalysed by enterobactin synthetase component D / holo-[acyl-carrier protein] synthase: N6V40_14410.
